Lactobacillus plantarum strain Nizo3893 (Tjmoutinho/Lactobacillus): Folate biosynthesis
Organism: Lactiplantibacillus plantarum
10 reactions and 8 genes.
The model file names no subsystems; reactions are grouped by the subsystem or pathway that their identifiers have in BiGG, VMH, KEGG or MetaCyc, so a group may be only a fragment of its pathway.

reaction | equation | compartment | EC | gene rule | PMID
rxn02504_c: 2-amino-4-hydroxy-6-(D-erythro-1,2,3-trihydroxypropyl)-7,8-dihydropteridine glycolaldehyde-lyase | Dihydroneopterin ⇌ Glycolaldehyde + 6-hydroxymethyl dihydropterin | cytosol | 4.1.2.25 | 1590_._224_._peg_._3388 | -
rxn02503_c: ATP:2-amino-4-hydroxy-6-hydroxymethyl-7,8-dihydropteridine 6'-pyrophosphotransferase | ATP + 6-hydroxymethyl dihydropterin ⇌ AMP + H+ + 2-Amino-4-hydroxy-6-hydroxymethyl-7-8-dihydropteridinediphosphate | cytosol | 2.7.6.3 | 1590_._224_._peg_._3387 | -
rxn02201_c: 2-amino-4-hydroxy-6-hydroxymethyl-7,8-dihydropteridine-diphosphate:4-aminobenzoate 2-amino-4-hydroxydihydropteridine-6-methenyltransferase | ABEE + 2-Amino-4-hydroxy-6-hydroxymethyl-7-8-dihydropteridinediphosphate → PPi + H+ + Dihydropteroate | cytosol | 2.5.1.15 | 1590_._224_._peg_._3383 or 1590_._224_._peg_._80 | -
rxn02200_c: 2-amino-4-hydroxy-6-hydroxymethyl-7,8-dihydropteridine:4-aminobenzoate 2-amino-4-hydroxydihydropteridine-6-methenyltransferase | ABEE + 6-hydroxymethyl dihydropterin ⇌ H2O + Dihydropteroate | cytosol | 2.5.1.15 | 1590_._224_._peg_._3383 or 1590_._224_._peg_._80 | -
rxn01603_c: 7,8-dihydropteroate:L-glutamate ligase (ADP-forming) | ATP + L-Glutamate + Dihydropteroate → ADP + Phosphate + H+ + Dihydrofolate | cytosol | 6.3.2.12, 6.3.2.17 | (1590_._224_._peg_._2603 or 1590_._224_._peg_._3385) and (1590_._224_._peg_._2603 or 1590_._224_._peg_._3385) | -
rxn00302_c: GTP 8,9-hydrolase | H2O + GTP → Formamidopyrimidine nucleoside triphosphate | cytosol | 3.5.4.16 | 1590_._224_._peg_._3386 or 1590_._224_._peg_._1597 | -
rxn03419_c: formamidopyrimidine nucleoside triphosphate amidohydrolase | H2O + Formamidopyrimidine nucleoside triphosphate ⇌ Formate + H+ + 2,5-Diaminopyrimidine nucleoside triphosphate | cytosol | 3.5.4.16 | 1590_._224_._peg_._3386 or 1590_._224_._peg_._1597 | -
rxn03421_c: 2,5-Diaminopyrimidine nucleoside triphosphate mutase | 2,5-Diaminopyrimidine nucleoside triphosphate ⇌ 2,5-Diamino-6-(5'-triphosphoryl-3',4'-trihydroxy-2'-oxopentyl)- amino-4-oxopyrimidine | cytosol | 3.5.4.16 | 1590_._224_._peg_._3386 or 1590_._224_._peg_._1597 | -
rxn03174_c: 2-Amino-4-hydroxy-6-(erythro-1,2,3-trihydroxypropyl) dihydropteridine triphosphate hydrolase | 2,5-Diamino-6-(5'-triphosphoryl-3',4'-trihydroxy-2'-oxopentyl)- amino-4-oxopyrimidine → H2O + 7,8-Dihydroneopterin 3'-triphosphate | cytosol | 3.5.4.16 | 1590_._224_._peg_._3386 or 1590_._224_._peg_._1597 | -
rxn00689_c: Tetrahydrofolate:L-glutamate gamma-ligase (ADP-forming) | ATP + L-Glutamate + Tetrahydrofolate → ADP + Phosphate + H+ + THF-L-glutamate | cytosol | 6.3.2.17 | (1590_._224_._peg_._2603 or 1590_._224_._peg_._3385) and (1590_._224_._peg_._2603 or 1590_._224_._peg_._3385) | -